Nicotinate and nicotinamide metabolism - Lysobacter sp. FW306-1B-D06B
KEGG pathway lyf00760
Organism: Lysobacter sp. FW306-1B-D06B (Prokaryotes > Bacteria > other Gammaproteobacteria > Lysobacter)
Derived from the reference map by orthology, which does not show that the pathway is active here.
Only part of this genome's gene assignments is listed here.
Class: Metabolism > Metabolism of cofactors and vitamins

[Reactions]
* Deamino-NAD+ => Nicotinate D-ribonucleotide. Deamino-NAD+ + H2O <=> AMP + Nicotinate D-ribonucleotide (R03004, EC 3.6.1.9). Catalysed by nucleoside triphosphate diphosphatase: mazG (AAFF32_08265).
* NAD+ => Nicotinamide D-ribonucleotide. NAD+ + H2O <=> AMP + Nicotinamide D-ribonucleotide (R00103, EC 3.6.1.9). Catalysed by nucleoside triphosphate diphosphatase: mazG.
